SRR9206191.asm1 (Gibbons-Lab/2021_microbiome_course_data): Carbohydrates and related molecules
Organism: an organism or community that the file does not name
11 reactions and 8 genes.
The model file names no subsystems; reactions are grouped by the subsystem or pathway that their identifiers have in BiGG, VMH, KEGG or MetaCyc, so a group may be only a fragment of its pathway.

1. Aldehyde dehydrogenase  aminoacetaldehyde  NAD (ALDD31_1)
   Aminoacetaldehyde C2H5NO + H2O + NAD+ -> Glycine + 2 H+ + NADH  (cytosol)
   MetaNetX MNXR95752

2. Arabinose reductase (ARABRr), EC 1.1.1.2, 1.1.1.21
   L-Arabinose + H+ + NADPH <-> L Arabinitol + NADP+  (cytosol)
   Genes: k141_50_40
   MetaNetX MNXR95911

3. Galactarate dehydratase (GALCTD_1), EC 4.2.1.42
   D Galactarate -> 5 Dehydro 4 deoxy D glucarate + H2O  (cytosol)
   Genes: k141_12_10
   Rhea 16005, 16006; KEGG R05608; MetaNetX MNXR99955

4. 5 dehydro 4 deoxyglucarate aldolase (GLCRAL_1), EC 4.1.2.20
   5 Dehydro 4 deoxy D glucarate -> 2 Hydroxy 3 oxopropanoate + Pyruvate  (cytosol)
   Rhea 27726, 27727; KEGG R02754; MetaNetX MNXR100219

5. 2 hydroxy 3 oxopropionate reductase  NAD (HOXPRx), EC 1.1.1.60
   (R)-Glycerate + NAD+ <-> 2 Hydroxy 3 oxopropanoate + H+ + NADH  (cytosol)
   Rhea 18845, 18846; KEGG R01745; MetaNetX MNXR100682

6. Glyoxalate carboligase (GLXCBL), EC 4.1.1.47
   2 Glyoxylate + H+ -> 2 Hydroxy 3 oxopropanoate + CO2  (cytosol)
   Genes: k141_21_42
   Rhea 10136, 10137; KEGG R00013; MetaNetX MNXR100303

7. Gluconokinase (GNKr), EC 2.7.1.12
   ATP + D Gluconate <-> 6-Phospho-D-gluconate + ADP + H+  (cytosol)
   Genes: k141_71_26
   Rhea 19433, 19434; KEGG R01737; MetaNetX MNXR100390

8. Inositol catabolic reactions  lumped (INSCR)
   2-Inosose + ATP -> ADP + Dihydroxyacetone phosphate + 2 H+ + Malonate semialdehyde  (cytosol)
   Genes: k141_21_42 and k141_85_26
   MetaNetX MNXR100843

9. Alpha N arabinofuranosidase (LAAF)
   Alpha L Arabinan + 3 H2O -> 3 L-Arabinose  (extracellular space)
   Genes: k141_23_65
   MetaNetX MNXR100955

10. B phosphoglucomutase (PGMT_B), EC 5.4.2.6
   Beta D glucose 6 phosphate <-> Beta D Glucose 1 phosphate  (cytosol)
   Genes: k141_32_9
   Rhea 20113, 20114; KEGG R02728; MetaNetX MNXR102549

11. Succinate dehydrogenase (SUCD5_BS)
   FADH2 [cytosol] + 2 H+ [extracellular space] + Menaquinone 7 [cytosol] -> FAD [cytosol] + 2 H+ [cytosol] + Menaquinol 7 [cytosol]
   Genes: k141_39_95
   MetaNetX MNXR104631

Genes: k141_50_40, k141_12_10, k141_21_42, k141_71_26, k141_85_26, k141_23_65, k141_32_9, k141_39_95